Pathway: Biosynthesis of secondary metabolites - Paenibacillus sp. SN-8-1
KEGG pathway pasn01110
Organism: Paenibacillus sp. SN-8-1 (Prokaryotes > Bacteria > Bacilli > Caryophanales)
Genes are placed on KEGG's reference pathway by orthology. The organism may not use every step.
Only part of this genome's gene assignments is listed here.
Class: Pathway map

[Reactions]
Pyruvate <=> (S)-2-Acetolactate. (S)-2-Acetolactate + CO2 <=> 2 Pyruvate (R00226, EC 2.2.1.6). Catalysed by acetolactate synthase I/III small subunit: ilvN (ACRRNK_05595).
2-Oxobutanoate <=> (S)-2-Aceto-2-hydroxybutanoate. Pyruvate + 2-Oxobutanoate <=> (S)-2-Aceto-2-hydroxybutanoate + CO2 (R08648, EC 2.2.1.6). Catalysed by acetolactate synthase I/III small subunit: ilvN.
3-(Imidazol-4-yl)-2-oxopropyl phosphate <=> L-Histidinol phosphate. L-Histidinol phosphate + 2-Oxoglutarate <=> 3-(Imidazol-4-yl)-2-oxopropyl phosphate + L-Glutamate (R03243, EC 2.6.1.9). Catalysed by histidinol-phosphate aminotransferase: hisC (ACRRNK_09285).
L-Glutamyl-tRNA(Glu) <=> (S)-4-Amino-5-oxopentanoate. L-Glutamyl-tRNA(Glu) + NADPH + H+ <=> (S)-4-Amino-5-oxopentanoate + tRNA(Glu) + NADP+ (R04109, EC 1.2.1.70). Catalysed by glutamyl-tRNA reductase: hemA (ACRRNK_05960).
Hydrogen peroxide <=> Oxygen. 2 Hydrogen peroxide <=> Oxygen + 2 H2O (R00009, EC 1.11.1.6). Catalysed by catalase: katA (ACRRNK_12135).
6,7-Dimethyl-8-(D-ribityl)lumazine <=> Riboflavin. 2 6,7-Dimethyl-8-(D-ribityl)lumazine <=> Riboflavin + 5-Amino-6-(1-D-ribitylamino)uracil (R00066, EC 2.5.1.9). Catalysed by riboflavin synthase: ribE (ACRRNK_08990).
L-Methionine <=> S-Adenosyl-L-methionine. Orthophosphate + Diphosphate + S-Adenosyl-L-methionine <=> ATP + L-Methionine + H2O (R00177, EC 2.5.1.6). Catalysed by S-adenosylmethionine synthetase: metK (ACRRNK_19925).
LL-2,6-Diaminoheptanedioate <=> meso-2,6-Diaminoheptanedioate (R02735, EC 5.1.1.7). Catalysed by diaminopimelate epimerase: dapF (ACRRNK_08280).
2-Dehydro-3-deoxy-D-arabino-heptonate 7-phosphate <=> 3-Dehydroquinate. 2-Dehydro-3-deoxy-D-arabino-heptonate 7-phosphate <=> 3-Dehydroquinate + Orthophosphate (R03083, EC 4.2.3.4). Catalysed by 3-dehydroquinate synthase: aroB (ACRRNK_09245).
N-[(2S)-2-Amino-2-carboxyethyl]-L-glutamate <=> L-2,3-Diaminopropanoate. N-[(2S)-2-Amino-2-carboxyethyl]-L-glutamate + NAD+ + H2O <=> 2-Oxoglutarate + L-2,3-Diaminopropanoate + NADH + H+ (R11655, EC 1.5.1.51). Catalysed by N-[(2S)-2-amino-2-carboxyethyl]-L-glutamate dehydrogenase: sbnB (ACRRNK_10340).
Phenylpyruvate <=> L-Phenylalanine. L-Phenylalanine + 2-Oxoglutarate <=> Phenylpyruvate + L-Glutamate (R00694, EC 2.6.1.9). Catalysed by histidinol-phosphate aminotransferase: hisC.
Acetyl-CoA <=> Malonyl-CoA. ATP + Acetyl-CoA + HCO3- <=> ADP + Orthophosphate + Malonyl-CoA (R00742, EC 6.4.1.2). Catalysed by acetyl-CoA carboxylase, biotin carboxylase subunit: accC (ACRRNK_08750).
Pyruvate <=> Phosphoenolpyruvate. ATP + Pyruvate <=> ADP + Phosphoenolpyruvate (R00200, EC 2.7.1.40). Catalysed by pyruvate kinase: pyk (ACRRNK_16885).
L-Tyrosine <=> 3-(4-Hydroxyphenyl)pyruvate. L-Tyrosine + 2-Oxoglutarate <=> 3-(4-Hydroxyphenyl)pyruvate + L-Glutamate (R00734, EC 2.6.1.9). Catalysed by histidinol-phosphate aminotransferase: hisC.
L-Serine <=> Pyruvate. L-Serine <=> Pyruvate + Ammonia (R00220, EC 4.3.1.19). Catalysed by threonine dehydratase: ilvA (ACRRNK_03740).
D-Glyceraldehyde 3-phosphate <=> Glycerone phosphate (R01015, EC 5.3.1.1). Catalysed by triosephosphate isomerase (TIM): tpiA (ACRRNK_01230).
(S)-Malate <=> Fumarate. (S)-Malate <=> Fumarate + H2O (R01082, EC 4.2.1.2). Catalysed by fumarate hydratase, class II: fumC (ACRRNK_15095).
6-Phospho-D-gluconate <=> D-Ribulose 5-phosphate. 6-Phospho-D-gluconate + NADP+ <=> D-Ribulose 5-phosphate + CO2 + NADPH + H+ (R01528, EC 1.1.1.44). Catalysed by 6-phosphogluconate dehydrogenase: gndA (ACRRNK_08100), gnd (ACRRNK_12585).
6-Phospho-D-gluconate <=> D-Ribulose 5-phosphate. 6-Phospho-D-gluconate + NAD+ <=> D-Ribulose 5-phosphate + CO2 + NADH + H+ (R10221, EC 1.1.1.343). Catalysed by 6-phosphogluconate dehydrogenase: gndA, gnd.
Succinate <=> Succinyl-CoA. ATP + Succinate + CoA <=> ADP + Orthophosphate + Succinyl-CoA (R00405, EC 6.2.1.5). Catalysed by succinyl-CoA synthetase alpha subunit: sucD (ACRRNK_14025); succinyl-CoA synthetase beta subunit: sucC (ACRRNK_14030).
L-Threonine <=> 2-Oxobutanoate. L-Threonine <=> 2-Oxobutanoate + Ammonia (R00996, EC 4.3.1.19). Catalysed by threonine dehydratase: ilvA.
Xanthosine 5'-phosphate <=> Xanthine. Xanthosine 5'-phosphate + Diphosphate <=> Xanthine + 5-Phospho-alpha-D-ribose 1-diphosphate (R02142, EC 2.4.2.8). Catalysed by hypoxanthine phosphoribosyltransferase: hpt (ACRRNK_00280).
5'-Phosphoribosyl-N-formylglycinamide <=> 2-(Formamido)-N1-(5'-phosphoribosyl)acetamidine. ATP + 5'-Phosphoribosyl-N-formylglycinamide + L-Glutamine + H2O <=> ADP + Orthophosphate + 2-(Formamido)-N1-(5'-phosphoribosyl)acetamidine + L-Glutamate (R04463, EC 6.3.5.3). Catalysed by phosphoribosylformylglycinamidine synthase subunit PurL: purL (ACRRNK_03700).
2-(Formamido)-N1-(5'-phosphoribosyl)acetamidine <=> Aminoimidazole ribotide. ATP + 2-(Formamido)-N1-(5'-phosphoribosyl)acetamidine <=> ADP + Orthophosphate + Aminoimidazole ribotide (R04208, EC 6.3.3.1). Catalysed by phosphoribosylformylglycinamidine cyclo-ligase: purM (ACRRNK_03715).
